# De Novo Triacylglycerol Biosynthesis TG(14:0/18:3(9Z,12Z,15Z)/18:4(6Z,9Z,12Z,15Z)) (SMP0072898, PW073914)

Organism: Bos taurus
Category: Metabolic

## Reactions and transport
1. NADH + Dihydroxyacetone phosphate + Hydrogen Ion => NAD + Glycerol 3-phosphate; catalyst: Glycerol-3-phosphate dehydrogenase [NAD(+)], cytoplasmic (GPD1)
2. Tetradecanoyl-CoA + Glycerol 3-phosphate => Coenzyme A + LPA(14:0/0:0); catalyst: Dihydroxyacetone phosphate acyltransferase (GNPAT)
3. Transport: LPA(14:0/0:0) [Mitochondrial Outer Membrane] => LPA(14:0/0:0) [Endoplasmic Reticulum Membrane]
4. alpha-Linolenoyl-CoA + LPA(14:0/0:0) => Coenzyme A + PA(14:0/18:3(9Z,12Z,15Z)); catalyst: 1-acyl-sn-glycerol-3-phosphate acyltransferase alpha (AGPAT1)
5. Water + PA(14:0/18:3(9Z,12Z,15Z)) => DG(14:0/18:3(9Z,12Z,15Z)/0:0) + Phosphate; catalyst: Lipin 1 (LPIN1)
6. DG(14:0/18:3(9Z,12Z,15Z)/0:0) + Stearidonoyl-CoA => Coenzyme A + TG(14:0/18:3(9Z,12Z,15Z)/18:4(6Z,9Z,12Z,15Z)); catalyst: Diacylglycerol O-acyltransferase 1 (DGAT1)

## Linked pathways
Glycolysis via Dihydroxyacetone phosphate

## Proteins
Glycerol-3-phosphate dehydrogenase [NAD(+)], cytoplasmic (GPD1, Q5EA88); Dihydroxyacetone phosphate acyltransferase (GNPAT, A4IF87); Lipin 1 (LPIN1, E1BPE8); Diacylglycerol O-acyltransferase 1 (DGAT1, Q8MK44); 1-acyl-sn-glycerol-3-phosphate acyltransferase alpha (AGPAT1, Q95JH2)

## Metabolites
Coenzyme A; DG(14:0/18:3(9Z,12Z,15Z)/0:0); Dihydroxyacetone phosphate; Glycerol 3-phosphate; Hydrogen Ion; LPA(14:0/0:0); NAD; NADH; PA(14:0/18:3(9Z,12Z,15Z)); Phosphate; Stearidonoyl-CoA; TG(14:0/18:3(9Z,12Z,15Z)/18:4(6Z,9Z,12Z,15Z)); Tetradecanoyl-CoA; Water; alpha-Linolenoyl-CoA

## Summary
A triglyceride (TG, triacylglycerol, TAG, or triacylglyceride) is an ester derived from glycerol and three fatty acids. Triglycerides are the main constituents of body fat in humans and other animals, as well as vegetable fat. They are also present in the blood to enable the bidirectional transference of adipose fat and blood glucose from the liver, and are a major component of human skin oils (Wikipedia). De novo biosynthesis of triglycerides is also known as the phosphatidic acid pathway, and it is mainly associated with the liver and adipose tissue. All membrane-localized enzymes are coloured dark green in the image. First, dihydroxyacetone phosphate (or glycerone phosphate) from glycolysis is used by the cytosolic enzyme glycerol-3-phosphate dehydrogenase [NAD(+)] to synthesize sn-glycerol 3-phosphate. Second, the mitochondrial outer membrane enzyme glycerol-3-phosphate acyltransferase esterifies an acyl-group to the sn-1 position of sn-glycerol 3-phosphate to form 1-acyl-sn-glycerol 3-phosphate (lysophosphatidic acid or LPA). The next three steps are localized to the endoplasmic reticulum membrane. The enzyme 1-acyl-sn-glycerol-3-phosphate acyltransferase converts LPA into phosphatidic acid (1,2-diacyl-sn-glycerol 3-phosphate) by esterifying an acyl-group to the sn-2 position of the glycerol backbone. Next, magnesium-dependent phosphatidate phosphatase catalyzes the conversion of phosphatidic acid into diacylglycerol. Last, the enzyme diacylglycerol O-acyltransferase synthesizes triacylglycerol from diacylglycerol and a fatty acyl-CoA.